One subsystem of SRR9222124.asm1 (Gibbons-Lab/2021_microbiome_course_data), a genome-scale metabolic model of an organism or community that the file does not name: 6 reactions and 3 genes.
The model file names no subsystems; reactions are grouped by the subsystem or pathway that their identifiers have in BiGG, VMH, KEGG or MetaCyc, so a group may be only a fragment of its pathway.

reaction | equation | compartment | EC | gene rule | PMID
HMEDS | 2-C-methyl-D-erythritol 2,4-cyclodiphosphate + 2 Reduced ferredoxin => 2 Oxidized ferredoxin + H2O + Hmbpp c | cytosol | - | k79_83_39 | -
HMEDR | 2 H+ + Hmbpp c + NADH => H2O + Isopentenyl diphosphate + NAD+ | cytosol | - | - | -
Decaprenyl synthase | Farnesyl diphosphate + 7 Isopentenyl diphosphate => All trans Decaprenyl diphosphate + 7 Diphosphate | cytosol | 2.5.1.91 | k79_19_19 or k79_73_19 | -
Undecaprenyl-diphosphate synthase | All trans Decaprenyl diphosphate + Isopentenyl diphosphate + H+ => Diphosphate + Undecaprenyl diphosphate | cytosol | - | k79_19_19 | -
IPDPUDCT | Geranylgeranyl diphosphate + 7 Isopentenyl diphosphate + H+ => 7 Diphosphate + Undecaprenyl diphosphate | cytosol | - | k79_19_19 | -
2C-methyl-D-erythritol 2,4 cyclodiphosphate dehydratase | 2-C-methyl-D-erythritol 2,4-cyclodiphosphate + H+ => 1-hydroxy-2-methyl-2-(E)-butenyl 4-diphosphate + H2O | cytosol | - | k79_83_39 | -

Genes: k79_19_19, k79_73_19, k79_83_39

Subsystem: Polyprenyl Metabolism